Peptidoglycan biosynthesis in Roseburia sp. CAG:10041_57
Subsystem of 1897016.0 (lanl/friendlyNets), a genome-scale metabolic model of Roseburia sp. CAG:10041_57. It holds 7 reactions and 5 genes.
The model file names no subsystems; reactions are grouped by the subsystem or pathway that their identifiers have in BiGG, VMH, KEGG or MetaCyc, so a group may be only a fragment of its pathway.

- Ala-Ala + UDP-N-acetylmuramoyl-L-alanyl-gamma-D-glutamyl-L-lysine + ATP -> ADP + Phosphate + H+ + UDPMurAc(oyl-L-Ala-D-gamma-Glu-L-Lys-D-Ala-D-Ala) in the cytosol. UDP-N-acetylmuramoyl-L-alanyl-D-glutamyl-L-lysine:alanyl-D-alanine (EC 6.3.2.10), encoded by OLA61884.1.
- Undecaprenylphosphate + UDPMurAc(oyl-L-Ala-D-gamma-Glu-L-Lys-D-Ala-D-Ala) <-> MurAc(oyl-L-Ala-D-gamma-Glu-L-Lys-D-Ala-D-Ala)-diphospho- undecaprenol + UMP in the cytosol. UDPMurAc(oyl-L-Ala-D-gamma-Glu-L-Lys-D-Ala-D-Ala):undecaprenyl-phosphate phospho-N-acetylmuramoyl-pentapeptide-transferase (EC 2.7.8.13), encoded by OLA59241.1.
- UDP-N-acetylmuramoyl-L-alanyl-D-glutamyl-6-carboxy-L-lysyl-D-alanyl- D-alanine + Undecaprenylphosphate <-> UMP + Undecaprenyl-diphospho-N-acetylmuramoyl-L-alanyl-D-glutamyl-meso-2-6-diaminopimeloyl-D-alanyl-D-alanine in the cytosol. UDP-N-acetylmuramoyl-L-alanyl-gamma-D-glutamyl-meso-2,6-diaminopimeloyl-D-alanyl-D-alanine:undecaprenyl-phosphate phospho-N-acetylmuramoyl-pentapeptide-transferase (EC 2.7.8.13), encoded by OLA59241.1.
- UDP-N-acetylglucosamine + Undecaprenyl-diphospho-N-acetylmuramoyl-L-alanyl-D-glutamyl-meso-2-6-diaminopimeloyl-D-alanyl-D-alanine <-> Undecaprenyl-diphospho-N-acetylmuramoyl--N-acetylglucosamine-L-ala-D-glu-meso-2-6-diaminopimeloyl-D-ala-D-ala + UDP in the cytosol. UDP-N-acetyl-D-glucosamine:undecaprenyl-diphospho-N-acetylmuramoyl-L-alanyl-gamma-D-glutamyl-meso-2,6-diaminopimeloyl-D-alanyl-D-alanine 4-beta-N-acetylglucosaminlytransferase (EC 2.4.1.227), encoded by OLA58338.1.
- UDP-N-acetylglucosamine + MurAc(oyl-L-Ala-D-gamma-Glu-L-Lys-D-Ala-D-Ala)-diphospho- undecaprenol <-> UDP + Undecaprenyl-diphospho-N-acetylmuramoyl-(N-acetylglucosamine)-L-alanyl-gamma-D-glutamyl-L-lysyl-D-alanyl-D-alanine in the cytosol. UDP-N-acetyl-D-glucosamine:N-acetyl-alpha-D-muramyl(oyl-L-Ala-gamma-D-Glu-L-Lys-D-Ala-D-Ala)-diphosphoundecaprenol 4-beta-N-acetylglucosaminlytransferase (EC 2.4.1.227), encoded by OLA58338.1.
- Undecaprenyl-diphospho-N-acetylmuramoyl-(N-acetylglucosamine)-L-alanyl-gamma-D-glutamyl-L-lysyl-D-alanyl-D-alanine + ATP + NH3 -> Undecaprenyl-diphospho-N-acetylmuramoyl-(N-acetylglucosamine)-L-alanyl-D-isoglutaminyl-L-lysyl-D-alanyl-D-alanine + ADP + Phosphate + H+ in the cytosol. Undecaprenyl-diphospho-N-acetylmuramoyl-(N-acetylglucosamine)-L-alanyl-gamma-D-glutamyl-L-lysyl-D-alanyl-D-alanine:ammonia ligase (ADP-forming) (EC 6.3.5.-), encoded by OLA58031.1.
- H2O + Bactoprenyl diphosphate -> Phosphate + 2 H+ + Undecaprenylphosphate in the cytosol. Undecaprenyl-diphosphate phosphohydrolase (EC 3.6.1.27), encoded by OLA61871.1.